Rohdaten (AnjaNeumann/Gradoop): Intracellular source/sink
Organism: an organism or community that the file does not name
23 reactions.

Boundary reactions, cytosol, both ways: Adprbp c; 2-Oxoglutarate; Band membrane protein (universal, erythrocyte -> 2.1,3,4.1); Band membrane protein (methylated, universal, erythrocyte -> 2.1,3,4.1); Formate; 1D myo Inositol 1 3 4 5 tetrakisphosphate C6H8O18P4; Mi134p c; 1D myo Inositol 1 4 5 trisphosphate C6H9O15P3; Mi14p c; Pchol hs 16 0 16 0; Phosphatidylcholine (homo sapiens, C16:0, C18:1) cytosol; Pchol hs 16 0 18 2; Pchol hs 18 1 18 1; Pchol hs 18 1 18 2; Phosphatidylcholine (homo sapiens, C18:2, C16:0); Phosphatidylcholine (homo sapiens, C18:2, C18:1); Pe hs 16 0 16 0; Pe hs 16 0 18 1; Pe hs 16 0 18 2; Pe hs 18 1 18 1.
Boundary reactions, cytosol, leaves the system: Pe hs 18 1 18 2; Phosphatidylethanolamine (homo sapiens, C18:2, C16:0); Phosphatidylethanolamine (homo sapiens, C18:2, C18:1).